One subsystem of SRR9274948.asm1 (Gibbons-Lab/2021_microbiome_course_data), a genome-scale metabolic model of an organism or community that the file does not name: 3 reactions and 2 genes.
The model file names no subsystems; reactions are grouped by the subsystem or pathway that their identifiers have in BiGG, VMH, KEGG or MetaCyc, so a group may be only a fragment of its pathway.

reaction | equation | compartment | EC | gene rule | PMID
Acid phosphatase (FMN) | FMN C17H19N4O9P + H2O -> Phosphate + Riboflavin C17H20N4O6 | cytosol | 3.1.3.102, 3.1.3.2 | k141_47_145 | -
GTP cyclohydrolase II | GTP + 3 H2O -> 2 5 Diamino 6 hydroxy 4 5 phosphoribosylamino pyrimidine + Formate + 2 H+ + Diphosphate | cytosol | - | - | -
Diaminohydroxyphosphoribosylaminopyrimidine deaminase | 2 5 Diamino 6 hydroxy 4 5 phosphoribosylamino pyrimidine + H2O + H+ -> 5-Amino-6-(5'-phosphoribosylamino)uracil + Ammonium | cytosol | - | k141_2_18 | -

Genes: k141_47_145, k141_2_18

Subsystem: Riboflavin metabolism